One subsystem of AGORA2 Escherichia coli 99 1762, a genome-scale metabolic model of Escherichia coli 99 1762, version 2.01: 5 reactions and 3 genes.

- CMP-N-acetyl-beta-neuraminate(2-) + ganglioside GM1 <=> CMP + GD1b + H+ in the cytosol. GD1b synthase, encoded by BC32_RS20790 or WP_000347215.1.
- N-Acetyl-D-galactosaminyl-1,4-beta-N-acetylneuraminyl-2,3-alpha-D- galactosyl-1,4-beta-D-glucosylceramide + CMP-N-acetyl-beta-neuraminate(2-) <=> CMP + GD2 + H+ in the cytosol. GD2 synthase, encoded by BC32_RS20790 or WP_000347215.1.
- CMP-N-acetyl-beta-neuraminate(2-) + GT1a <=> CMP + GQ1 + H+ in the cytosol. GQ1 synthase, encoded by BC32_RS20790 or WP_000347215.1.
- CMP-N-acetyl-beta-neuraminate(2-) + N-acetylneuraminosyl-D-galactosyl-N-acetyl-D-galactosaminyl-(N-acetylneuraminosyl)-D-galactosyl-D-glucosylceramide dianion <=> CMP + GT1b + H+ in the cytosol. GT1b synthase, encoded by WP_000347215.1 or BC32_RS20790.
- GT1b + H2O => N-acetylneuraminate + GD1b in the cytosol. Sialidase, Cytosol (Neu2), encoded by WP_000871478.1.

Genes: BC32_RS20790, WP_000347215.1, WP_000871478.1

Subsystem: O-glycan degradation